One subsystem of Path2Models BMID000000142744, a genome-scale metabolic model of Mesotoga prima MesG1.Ag.4.2: 68 reactions and 45 genes.
The model assigns no subsystems; reactions are grouped by the KEGG pathway of their KEGG reaction, so a group may be only a fragment of its pathway. Arrows are two-way because the pipeline did not curate directions.

1. ATP:pyruvate 2-O-phosphotransferase, EC 2.7.1.40
   pyruvate + ATP <-> H(+) + ADP + phosphoenolpyruvate  (intracellular)
   Genes: THEBA_RS09240 [Theba_1839] or pyk [Theba_2217] or ndk [Theba_1336]

2. GTP:pyruvate 2-O-phosphotransferase, EC 2.7.1.40
   H(+) + pyruvate + GTP <-> H(+) + GDP(2-) + phosphoenolpyruvate  (intracellular)
   Genes: THEBA_RS09240 [Theba_1839] or pyk [Theba_2217] or ndk [Theba_1336]

3. IMP:L-aspartate ligase (GDP-forming), EC 6.3.4.4
   H(+) + IMP(2-) + L-aspartate(1-) + GTP <-> 2 H(+) + GDP(2-) + N(6)-(1,2-dicarboxylatoethyl)-AMP(4-) + phosphate  (intracellular)
   Genes: THEBA_RS10590 [Theba_2121]

4. N6-(1,2-dicarboxyethyl)AMP AMP-lyase (fumarate-forming), EC 4.3.2.2
   AMP + fumarate(2-) <-> N(6)-(1,2-dicarboxylatoethyl)-AMP(4-)  (intracellular)
   Genes: purB [Theba_2120]

5. ATP:GMP phosphotransferase, EC 2.7.4.8
   H(+) + GMP(3-) + ATP <-> GDP(2-) + ADP  (intracellular)
   Genes: gmk [Theba_0729]

6. polyribonucleotide:phosphate guanylyltransferase, EC 2.7.7.8
   A 3'-phosphopolynucleotide + phosphate <-> GDP(2-) + A 3'-phosphopolynucleotide  (intracellular)
   Genes: THEBA_RS01115 [Theba_0199]

7. polyribonucleotide:phosphate adenylyltransferase, EC 2.7.7.8
   A 3'-phosphopolynucleotide + phosphate <-> A 3'-phosphopolynucleotide + ADP  (intracellular)
   Genes: THEBA_RS01115 [Theba_0199]

8. ATP:polynucleotide adenylyltransferase, EC 2.7.7.19, 2.7.7.48, 2.7.7.6
   ATP + A 3'-phosphopolynucleotide <-> diphosphate(3-) + A 3'-phosphopolynucleotide  (intracellular)
   Genes: THEBA_RS03640 [Theba_0705] or THEBA_RS03765 [Theba_0730] or rpoB [Theba_0740] or THEBA_RS03815 [Theba_0741]

9. GTP:RNA guanylyltransferase (DNA-directed), EC 2.7.7.48, 2.7.7.6
   A 3'-phosphopolynucleotide + GTP <-> diphosphate(3-) + A 3'-phosphopolynucleotide  (intracellular)
   Genes: THEBA_RS03640 [Theba_0705] or THEBA_RS03765 [Theba_0730] or rpoB [Theba_0740] or THEBA_RS03815 [Theba_0741]

10. Deoxyadenosine 5'-triphosphate:DNA deoxynucleotidyltransferase (DNA-directed), EC 2.7.7.7
   diphosphate(3-) + DNA <-> dATP + DNA  (intracellular)
   Genes: dnaX [Theba_0011] or THEBA_RS03355 [Theba_0648] or THEBA_RS03470 [Theba_0671] or dnaN [Theba_0711] or THEBA_RS03905 [Theba_0759] or THEBA_RS03995 [Theba_0777] or polA [Theba_1057] or THEBA_RS06750 [Theba_1335] or THEBA_RS07860 [Theba_1557]

11. 2'-Deoxyadenosine 5'-triphosphate:oxydized-thioredoxin 2'-oxidoreductase, EC 1.17.4.2
   thioredoxin + ATP <-> thioredoxin disulfide + H2O + dATP  (intracellular)
   Genes: THEBA_RS03900 [Theba_0758]

12. ATP:dADP phosphotransferase, EC 2.7.4.6
   ATP + dADP <-> dATP + ADP  (intracellular)
   Genes: ndk [Theba_1336] or THEBA_RS09240 [Theba_1839] or pyk [Theba_2217]

13. dATP:pyruvate 2-O-phosphotransferase, EC 2.7.1.40
   pyruvate + dATP <-> H(+) + dADP + phosphoenolpyruvate  (intracellular)
   Genes: THEBA_RS09240 [Theba_1839] or pyk [Theba_2217] or ndk [Theba_1336]

14. ATP:dAMP phosphotransferase, EC 2.7.4.11, 2.7.4.3
   dADP + ADP <-> ATP + dAMP  (intracellular)
   Genes: THEBA_RS03605 [Theba_0698]

15. 2'-Deoxyadenosine 5'-monophosphate phosphohydrolase, EC 3.1.3.5
   H2O + dAMP <-> 2'-deoxyadenosine + phosphate  (intracellular)
   Genes: THEBA_RS06785 [Theba_1342] or surE [Theba_1540] or THEBA_RS04910 [Theba_0964]

16. ATP:deoxyadenosine 5'-phosphotransferase, EC 2.7.1.74, 2.7.1.76
   H(+) + dAMP + ADP <-> ATP + 2'-deoxyadenosine  (intracellular)
   Genes: THEBA_RS04910 [Theba_0964] or THEBA_RS06785 [Theba_1342] or surE [Theba_1540]

17. Deoxyadenosine:orthophosphate ribosyltransferase, EC 2.4.2.1, 2.4.2.4
   adenine + 2-deoxy-alpha-D-ribose 1-phosphate(2-) <-> 2'-deoxyadenosine + phosphate  (intracellular)
   Genes: THEBA_RS01170 [Theba_0210] or THEBA_RS01625 [Theba_0297]

18. dGTP:pyruvate 2-O-phosphotransferase, EC 2.7.1.40
   pyruvate + dGTP(3-) <-> H(+) + dGDP + phosphoenolpyruvate  (intracellular)
   Genes: THEBA_RS09240 [Theba_1839] or pyk [Theba_2217] or ndk [Theba_1336]

19. ATP:dGMP phosphotransferase, EC 2.7.4.12, 2.7.4.8
   dGDP + ADP <-> ATP + dGMP(2-)  (intracellular)
   Genes: gmk [Theba_0729]

20. 2'-Deoxyguanosine 5'-monophosphate phosphohydrolase, EC 3.1.3.2, 3.1.3.31, 3.1.3.5, 3.1.3.6, 3.6.1.11
   H2O + dGMP(2-) <-> 2'-deoxyguanosine + phosphate  (intracellular)
   Genes: THEBA_RS06785 [Theba_1342] or surE [Theba_1540] or THEBA_RS04910 [Theba_0964]

21. Deoxyguanosine:orthophosphate ribosyltransferase, EC 2.4.2.1, 2.4.2.4
   guanine + 2-deoxy-alpha-D-ribose 1-phosphate(2-) <-> 2'-deoxyguanosine + phosphate  (intracellular)
   Genes: THEBA_RS01170 [Theba_0210] or THEBA_RS01625 [Theba_0297]

22. ATP:deoxyguanosine 5'-phosphotransferase, EC 2.7.1.113, 2.7.1.74
   H(+) + dGMP(2-) + ADP <-> ATP + 2'-deoxyguanosine  (intracellular)
   Genes: THEBA_RS02210 [Theba_0414] or THEBA_RS04910 [Theba_0964] or THEBA_RS06785 [Theba_1342] or surE [Theba_1540]

23. 2'-Deoxyguanosine 5'-triphosphate diphosphohydrolase, EC 3.5.4.25, 3.6.1.-, 3.6.1.19, 3.6.1.23, 3.6.1.55, 3.6.1.56
   H2O + dGTP(3-) <-> H(+) + diphosphate(3-) + dGMP(2-)  (intracellular)
   Genes: THEBA_RS03315 [Theba_0640] or mazG [Theba_1893]

24. AMP:diphosphate phospho-D-ribosyltransferase, EC 2.4.2.7, 2.4.2.8
   adenine + 5-phosphoribosyl diphosphate <-> diphosphate(3-) + AMP  (intracellular)
   Genes: THEBA_RS02465 [Theba_0466]

25. Xanthosine-5'-phosphate:ammonia ligase (AMP-forming), EC 6.3.4.1, 6.3.5.2
   2 H(+) + diphosphate(3-) + GMP(3-) + AMP <-> NH4(+) + 5'-xanthylate(2-) + ATP  (intracellular)
   Genes: guaA [Theba_0569]

26. Adenine aminohydrolase, EC 3.5.4.2
   H(+) + adenine + H2O <-> NH4(+) + hypoxanthine  (intracellular)
   Genes: ade [Theba_2696]

27. Deoxyinosine:orthophosphate ribosyltransferase, EC 2.4.2.1, 2.4.2.4
   hypoxanthine + 2-deoxy-alpha-D-ribose 1-phosphate(2-) <-> phosphate + 2'-deoxyinosine  (intracellular)
   Genes: THEBA_RS01170 [Theba_0210] or THEBA_RS01625 [Theba_0297]

28. IMP:diphosphate phospho-D-ribosyltransferase, EC 2.4.2.8
   hypoxanthine + 5-phosphoribosyl diphosphate <-> diphosphate(3-) + IMP(2-)  (intracellular)
   Genes: hpt [Theba_0550]

29. Inosine 5'-monophosphate phosphohydrolase, EC 3.1.3.1, 3.1.3.31, 3.1.3.5
   inosine + phosphate <-> IMP(2-) + H2O  (intracellular)
   Genes: THEBA_RS06785 [Theba_1342] or surE [Theba_1540]

30. Inosine 5'-triphosphate pyrophosphohydrolase, EC 3.6.1.-, 3.6.1.19, 3.6.1.8
   H2O + ITP(3-) <-> H(+) + diphosphate(3-) + IMP(2-)  (intracellular)
   Genes: THEBA_RS03315 [Theba_0640] or mazG [Theba_1893]

31. IMP 1,2-hydrolase (decyclizing), EC 2.1.2.3, 3.5.4.10
   IMP(2-) + H2O <-> 5-formamido-1-(5-phospho-D-ribosyl)imidazole-4-carboxamide(2-)  (intracellular)
   Genes: THEBA_RS00370 [Theba_0050]

32. 10-Formyltetrahydrofolate:5'-phosphoribosyl-5-amino-4-imidazolecarboxamide formyltransferase, EC 2.1.2.3
   10-formyltetrahydrofolate(2-) + 5-amino-1-(5-phospho-D-ribosyl)imidazole-4-carboxamide(2-) <-> 5-formamido-1-(5-phospho-D-ribosyl)imidazole-4-carboxamide(2-) + (6S)-5,6,7,8-tetrahydrofolate  (intracellular)
   Genes: THEBA_RS00370 [Theba_0050] or THEBA_RS04505 [Theba_0885]

33. 5-formaminoimidazole-4-carboxamide-1-beta-D-ribofuranosyl 5'-monophosphate synthetase, EC 6.3.4.-
   ATP + 5-amino-1-(5-phospho-D-ribosyl)imidazole-4-carboxamide(2-) + formate <-> 5-formamido-1-(5-phospho-D-ribosyl)imidazole-4-carboxamide(2-) + ADP + phosphate  (intracellular)
   Genes: THEBA_RS00370 [Theba_0050]

34. 5-Formiminotetrahydrofolate:glycine N-formiminotransferase, EC 2.1.2.4
   glycine + 5-formimidoyltetrahydrofolate(2-) <-> N-formimidoylglycine zwitterion + (6S)-5,6,7,8-tetrahydrofolate  (intracellular)
   Genes: ftcD [Theba_0352]

35. 10-Formyltetrahydrofolate:5'-phosphoribosylglycinamide formyltransferase, EC 2.1.2.2
   H(+) + N(2)-formyl-N(1)-(5-phospho-D-ribosyl)glycinamide(2-) + (6S)-5,6,7,8-tetrahydrofolate <-> 10-formyltetrahydrofolate(2-) + N(1)-(5-phospho-D-ribosyl)glycinamide(1-)  (intracellular)
   Genes: THEBA_RS00370 [Theba_0050] or THEBA_RS04505 [Theba_0885]

36. 5'-Inosinate phosphoribohydrolase, EC 3.2.2.12
   hypoxanthine + D-ribose 5-phosphate <-> IMP(2-) + H2O  (intracellular)
   Genes: hpt [Theba_0550]

37. Xanthosine-5'-phosphate:L-glutamine amido-ligase (AMP-forming), EC 6.3.4.1, 6.3.5.2
   H2O + 5'-xanthylate(2-) + ATP + L-glutamine zwitterion <-> 2 H(+) + diphosphate(3-) + GMP(3-) + AMP + L-glutamate  (intracellular)
   Genes: guaA [Theba_0569]

38. Guanosine 5'-monophosphate phosphohydrolase, EC 3.1.3.1, 3.1.3.2, 3.1.3.25, 3.1.3.31, 3.1.3.5, 3.1.3.6, 3.6.1.11
   guanosine + phosphate <-> GMP(3-) + H2O  (intracellular)
   Genes: THEBA_RS06785 [Theba_1342] or surE [Theba_1540]

39. GMP:diphosphate 5-phospho-alpha-D-ribosyltransferase, EC 2.4.2.22, 2.4.2.7, 2.4.2.8
   guanine + 5-phosphoribosyl diphosphate <-> diphosphate(3-) + GMP(3-)  (intracellular)
   Genes: hpt [Theba_0550] or THEBA_RS10300 [Theba_2062] or THEBA_RS02465 [Theba_0466]

40. GTP diphosphohydrolase (diphosphate-forming), EC 3.5.4.25, 3.6.1.19, 3.6.1.55, 3.6.1.8, 3.6.1.9
   H2O + GTP <-> H(+) + diphosphate(3-) + GMP(3-)  (intracellular)
   Genes: THEBA_RS03315 [Theba_0640] or mazG [Theba_1893]

41. XMP:pyrophosphate phosphoribosyltransferase, EC 2.4.2.22, 2.4.2.8
   9H-xanthine + 5-phosphoribosyl diphosphate <-> diphosphate(3-) + 5'-xanthylate(2-)  (intracellular)
   Genes: hpt [Theba_0550] or THEBA_RS10300 [Theba_2062]

42. Deoxyguanosine 5'-triphosphate:DNA deoxynucleotidyltransferase (DNA-directed), EC 2.7.7.7
   diphosphate(3-) + DNA <-> dGTP(3-) + DNA  (intracellular)
   Genes: dnaX [Theba_0011] or THEBA_RS03355 [Theba_0648] or THEBA_RS03470 [Theba_0671] or dnaN [Theba_0711] or THEBA_RS03905 [Theba_0759] or THEBA_RS03995 [Theba_0777] or polA [Theba_1057] or THEBA_RS06750 [Theba_1335] or THEBA_RS07860 [Theba_1557]

43. ATP:dGDP phosphotransferase, EC 2.7.4.6
   H(+) + ATP + dGDP <-> dGTP(3-) + ADP  (intracellular)
   Genes: ndk [Theba_1336] or THEBA_RS09240 [Theba_1839] or pyk [Theba_2217]

44. 2'-Deoxyguanosine 5'-triphosphate:oxydized-thioredoxin 2'-oxidoreductase, EC 1.17.4.2
   thioredoxin + GTP <-> thioredoxin disulfide + H2O + dGTP(3-)  (intracellular)
   Genes: THEBA_RS03900 [Theba_0758]

45. XTP pyrophosphohydrolase, EC 3.6.1.-, 3.6.1.19
   H(+) + diphosphate(3-) + 5'-xanthylate(2-) <-> XTP(3-) + H2O  (intracellular)
   Genes: THEBA_RS03315 [Theba_0640] or mazG [Theba_1893]

46. 2'-Deoxyinosine-5'-triphosphate pyrophosphohydrolase, EC 3.6.1.-, 3.6.1.19
   dITP + H2O <-> H(+) + diphosphate(3-) + dIMP  (intracellular)
   Genes: THEBA_RS03315 [Theba_0640] or mazG [Theba_1893]

47. 1-(5'-Phosphoribosyl)-5-amino-4-imidazolecarboxamide:pyrophosphate phosphoribosyltransferase, EC 2.4.2.7
   5-phosphoribosyl diphosphate + 5-amino-4-imidazolecarboxyamide <-> diphosphate(3-) + 5-amino-1-(5-phospho-D-ribosyl)imidazole-4-carboxamide(2-)  (intracellular)
   Genes: THEBA_RS02465 [Theba_0466]

48. 1-(5'-Phosphoribosyl)-5-amino-4-(N-succinocarboxamide)-imidazole AMP-lyase, EC 4.3.2.2
   (2S)-2-[5-amino-1-(5-O-phosphonato-beta-D-ribosyl)imidazole-4-carboxamido]succinate <-> 5-amino-1-(5-phospho-D-ribosyl)imidazole-4-carboxamide(2-) + fumarate(2-)  (intracellular)
   Genes: purB [Theba_2120]

49. Xanthosine 5'-phosphate phosphohydrolase, EC 3.1.3.5
   H2O + 5'-xanthylate(2-) <-> xanthosine + phosphate  (intracellular)
   Genes: THEBA_RS06785 [Theba_1342] or surE [Theba_1540]

50. Xanthosine:orthophosphate ribosyltransferase, EC 2.4.2.-, 2.4.2.1
   9H-xanthine + alpha-D-ribose 1-phosphate(2-) <-> xanthosine + phosphate  (intracellular)
   Genes: THEBA_RS01170 [Theba_0210] or THEBA_RS01625 [Theba_0297]

51. inosine:phosphate alpha-D-ribosyltransferase, EC 2.4.2.1, 2.4.2.15, 2.4.2.44
   hypoxanthine + alpha-D-ribose 1-phosphate(2-) <-> inosine + phosphate  (intracellular)
   Genes: THEBA_RS01170 [Theba_0210] or THEBA_RS01625 [Theba_0297]

52. ATP:carbamate phosphotransferase, EC 2.7.2.2
   2 H(+) + carbamoyl phosphate(2-) + ADP <-> CO(2) + NH4(+) + ATP  (intracellular)
   Genes: arcC [Theba_0255]

53. ATP:GDP phosphotransferase, EC 2.7.4.6, 2.7.4.8
   H(+) + GTP + ADP <-> ATP + GDP(2-)  (intracellular)
   Genes: ndk [Theba_1336] or THEBA_RS09240 [Theba_1839] or pyk [Theba_2217]

54. ATP:D-ribose-5-phosphate diphosphotransferase, EC 2.7.6.1
   H(+) + AMP + 5-phosphoribosyl diphosphate <-> ATP + D-ribose 5-phosphate  (intracellular)
   Genes: THEBA_RS04985 [Theba_0979]

55. ADP-ribose ribophosphohydrolase, EC 3.6.1.-, 3.6.1.13, 3.6.1.21, 3.6.1.53
   H2O + ADP-D-ribose <-> 2 H(+) + AMP + D-ribose 5-phosphate  (intracellular)
   Genes: THEBA_RS01930 [Theba_0357]

56. ATP:ADP phosphatransferase, EC 2.4.2.12, 2.7.4.6, 3.6.4.10
   ATP + ADP <-> ATP + ADP  (intracellular)
   Genes: ndk [Theba_1336] or THEBA_RS09240 [Theba_1839] or pyk [Theba_2217]

57. ATP:AMP phosphotransferase, EC 2.7.4.3
   AMP + ATP <-> 2 ADP  (intracellular)
   Genes: THEBA_RS03605 [Theba_0698]

58. ATP:IDP phosphotransferase, EC 2.7.4.6
   H(+) + ATP + IDP <-> ITP(3-) + ADP  (intracellular)
   Genes: ndk [Theba_1336]

59. ATP:GTP 3'-diphosphotransferase, EC 2.7.6.5
   H(+) + AMP + guanosine 3'-diphosphate 5'-triphosphate <-> ATP + GTP  (intracellular)
   Genes: THEBA_RS09365 [Theba_1864]

60. 2',3'-Cyclic GMP 3'-nucleotidohydrolase, EC 3.1.4.16
   H2O + 2',3'-cyclic GMP <-> H(+) + 3'-GMP  (intracellular)
   Genes: THEBA_RS05190 [Theba_1020] or THEBA_RS06865 [Theba_1358]

61. 2',3'-Cyclic AMP 3'-nucleotidohydrolase, EC 3.1.4.16
   H2O + 2',3'-cyclic AMP <-> H(+) + 3'-AMP  (intracellular)
   Genes: THEBA_RS05190 [Theba_1020] or THEBA_RS06865 [Theba_1358]

62. ATP:dIDP phosphotransferase, EC 2.7.4.6
   dIDP + ATP <-> dITP + ADP  (intracellular)
   Genes: ndk [Theba_1336]

63. ATP:adenosine 5'-phosphotransferase, EC 2.7.1.20, 2.7.1.74
   H(+) + AMP + ADP <-> adenosine + ATP  (intracellular)
   Genes: THEBA_RS04910 [Theba_0964] or THEBA_RS06785 [Theba_1342] or surE [Theba_1540]

64. Adenosine 5'-monophosphate phosphohydrolase, EC 3.1.3.1, 3.1.3.2, 3.1.3.31, 3.1.3.5, 3.1.3.6, 3.6.1.11, 3.6.1.5, 3.6.1.9
   adenosine + phosphate <-> AMP + H2O  (intracellular)
   Genes: THEBA_RS06785 [Theba_1342] or surE [Theba_1540] or THEBA_RS04910 [Theba_0964]

65. Adenosine:phosphate alpha-D-ribosyltransferase, EC 2.4.2.1, 2.4.2.28
   adenosine + phosphate <-> adenine + alpha-D-ribose 1-phosphate(2-)  (intracellular)
   Genes: THEBA_RS01170 [Theba_0210] or THEBA_RS01625 [Theba_0297]

66. Adenosine ribohydrolase, EC 3.2.2.1, 3.2.2.7, 3.2.2.8
   H2O + adenosine <-> adenine + beta-D-ribose  (intracellular)
   Genes: THEBA_RS01170 [Theba_0210] or THEBA_RS01625 [Theba_0297]

67. guanosine:phosphate alpha-D-ribosyltransferase, EC 2.4.2.1, 2.4.2.15
   guanine + alpha-D-ribose 1-phosphate(2-) <-> guanosine + phosphate  (intracellular)
   Genes: THEBA_RS01170 [Theba_0210] or THEBA_RS01625 [Theba_0297]

68. ATP phosphohydrolase, EC 3.6.3.6
   H2O + ATP <-> H(+) + ADP + phosphate  (intracellular)
   Genes: THEBA_RS14045 [Theba_1551]

Genes: THEBA_RS09240, pyk, ndk, THEBA_RS04985, THEBA_RS00370, THEBA_RS04505, purB, THEBA_RS01115, THEBA_RS03640, THEBA_RS03765, rpoB, THEBA_RS03815, THEBA_RS03900, dnaX, THEBA_RS03355, THEBA_RS03470, dnaN, THEBA_RS03905, THEBA_RS03995, polA, THEBA_RS06750, THEBA_RS07860, THEBA_RS03605, THEBA_RS10590, THEBA_RS06785, surE, THEBA_RS04910, THEBA_RS02465, THEBA_RS01170, THEBA_RS01625, ade, guaA, hpt, THEBA_RS10300, gmk, THEBA_RS09365, THEBA_RS03315, mazG, THEBA_RS05190, THEBA_RS06865, THEBA_RS02210, THEBA_RS01930, THEBA_RS14045, arcC, ftcD

Subsystem: Purine metabolism